One subsystem of 411484.0 (lanl/friendlyNets), a genome-scale metabolic model of Clostridium sp. SS2/1: 11 reactions and 8 genes.
The model file names no subsystems; reactions are grouped by the subsystem or pathway that their identifiers have in BiGG, VMH, KEGG or MetaCyc, so a group may be only a fragment of its pathway.

1. L-Tyrosine:2-oxoglutarate aminotransferase, EC 2.6.1.1, 2.6.1.5, 2.6.1.57
   2-Oxoglutarate + L-Tyrosine <=> L-Glutamate + p-hydroxyphenylpyruvate  (cytosol)
   Genes: WP_268059665.1 or WP_268059888.1 or WP_268060655.1 or WP_268059665.1 or WP_268061014.1 or WP_268062962.1 or WP_268061889.1 or WP_268062673.1 or WP_268062936.1 or WP_268059665.1

2. chorismate pyruvate-lyase (4-hydroxybenzoate-forming), EC 4.1.3.40
   Chorismate => 4-Hydroxybenzoate + Pyruvate  (cytosol)

3. all-trans-octaprenyl-diphosphate:4-hydroxybenzoate 3-octaprenyltransferase, EC 2.5.1.-, 2.5.1.39
   4-Hydroxybenzoate + Farnesylfarnesylgeraniol => 3-Octaprenyl-4-hydroxybenzoate + PPi + H+  (cytosol)

4. Chorismate hydroxymutase, EC 5.4.4.2, 5.4.99.6
   Chorismate => Isochorismate  (cytosol)

5. 2-succinyl-5-enolpyruvyl-6-hydroxy-3-cyclohexene-1-carboxylate synthase, EC 2.2.1.9
   Isochorismate + 2-Oxoglutarate + H+ => CO2 + 2-Succinyl-5-enolpyruvyl-6-hydroxy-3-cyclohexene-1-carboxylate  (cytosol)

6. 2-succinyl-6-hydroxy-2,4-cyclohexadiene-1-carboxylate synthase, EC 4.2.99.20
   2-Succinyl-5-enolpyruvyl-6-hydroxy-3-cyclohexene-1-carboxylate => SHCHC + Pyruvate  (cytosol)

7. (1R,6R)-6-hydroxy-2-succinylcyclohexa-2,4-diene-1-carboxylate hydrolyase (2-succinylbenzoate-forming), EC 4.2.1.113
   SHCHC => H2O + Succinylbenzoate  (cytosol)

8. O-Succinylbenzoate:CoA ligase (AMP-forming), EC 6.2.1.26
   Succinylbenzoate + ATP + CoA => PPi + AMP + H+ + Succinylbenzoyl-CoA  (cytosol)

9. rxn03396, EC 1.14.13.-
   2-Octaprenyl-6-methoxyphenol + NADPH + O2 => H2O + NADP + H+ + 2-Octaprenyl-6-methoxy-1,4-benzoquinone  (cytosol)

10. rxn03397_c0, EC 2.1.1.201
   2-Octaprenyl-6-methoxy-1,4-benzoquinone + S-Adenosyl-L-methionine => 2-Octaprenyl-3-methyl-6-methoxy-1,4-benzoquinone + S-Adenosyl-homocysteine + H+  (cytosol)

11. 2-Octaprenyl-3-methyl-6-methoxy-1,4-benzoquinone ,NADPH2:oxygen oxidoreductase, EC 1.14.13.-
   NADPH + O2 + H+ + 2-Octaprenyl-3-methyl-6-methoxy-1,4-benzoquinone => 2-Octaprenyl-3-methyl-5-hydroxy-6-methoxy-1,4-benzoquinone + H2O + NADP  (cytosol)

Subsystem: Ubiquinone and other terpenoid-quinone biosynthesis